EL (cumbof/muODE): putrescine degradation IV
Organism: an organism or community that the file does not name
3 reactions and 2 genes.

1. 3-aminopropanal:NAD+ oxidoreductase, EC 1.2.1.3
   2 H+ + NADH + beta-Alanine ⇌ H2O + NAD + 3-Aminopropanal  (cytosol)
   Genes: CP001726_1_1834 or CP001726_1_2473

2. 4-aminobutanal:NAD+ 1-oxidoreductase, EC 1.2.1.3
   H2O + NAD + 4-Aminobutanal → 2 H+ + NADH + GABA  (cytosol)
   Genes: CP001726_1_1834 or CP001726_1_2473

3. 1-pyrroline dehydrogenase, EC 1.2.1.19
   2 H2O + NAD + 1-Pyrroline → 2 H+ + NADH + GABA  (cytosol)
   Genes: CP001726_1_1834